# Nicotinate and nicotinamide metabolism - Streptococcus anginosus C238
KEGG pathway sanc00760
Organism: Streptococcus anginosus C238 (Prokaryotes > Bacteria > Bacilli > Streptococcus)
Projected from a reference pathway through KEGG orthologs, so not all of it need apply to this organism.
Class: Metabolism > Metabolism of cofactors and vitamins

[Reactions]
Nicotinate D-ribonucleotide <=> Deamino-NAD+. ATP + Nicotinate D-ribonucleotide <=> Diphosphate + Deamino-NAD+ (R03005, EC 2.7.7.18). Catalysed by nicotinate-nucleotide adenylyltransferase: nadD (SANR_1641).
Deamino-NAD+ => NAD+. ATP + Deamino-NAD+ + Ammonia <=> AMP + Diphosphate + NAD+ (R00189, EC 6.3.1.5). Catalysed by NAD+ synthase: nadE (SANR_0396).
Nicotinate D-ribonucleotide <=> Nicotinate. Nicotinate D-ribonucleotide + Diphosphate + ADP + Orthophosphate <=> Nicotinate + 5-Phospho-alpha-D-ribose 1-diphosphate + ATP + H2O + H+ (R01724, EC 6.3.4.21). Catalysed by nicotinate phosphoribosyltransferase: SANR_0395.
Nicotinate D-ribonucleoside <=> Nicotinate. Nicotinate D-ribonucleoside + Orthophosphate <=> Nicotinate + alpha-D-Ribose 1-phosphate + H+ (R02295, EC 2.4.2.1). Catalysed by purine-nucleoside phosphorylase: punA (SANR_1391); purine-nucleoside phosphorylase: deoD (SANR_1390).
Nicotinamide D-ribonucleotide <=> NAD+. ATP + Nicotinamide D-ribonucleotide <=> Diphosphate + NAD+ (R00137, EC 2.7.7.18). Catalysed by nicotinate-nucleotide adenylyltransferase: nadD.
NAD+ => NADP+. ATP + NAD+ <=> ADP + NADP+ (R00104, EC 2.7.1.23). Catalysed by NAD+ kinase: ppnK (SANR_0863).
NAD+ => Nicotinamide. NAD+ + Histone N6-acetyl-L-lysine + H2O <=> Nicotinamide + Histone-L-lysine + O-Acetyl-ADP-ribose + H+ (R10633, EC 2.3.1.286). Catalysed by NAD-dependent protein deacetylase/lipoamidase: SANR_1073.
NAD+ => Nicotinamide. NAD+ + Protein N6-acetyl-L-lysine + H2O <=> Nicotinamide + Protein lysine + O-Acetyl-ADP-ribose + H+ (R10634, EC 2.3.1.286). Catalysed by NAD-dependent protein deacetylase/lipoamidase: SANR_1073.
Nicotinamide-beta-riboside <=> Nicotinamide. Nicotinamide-beta-riboside + Orthophosphate <=> Nicotinamide + alpha-D-Ribose 1-phosphate (R02294, EC 2.4.2.1). Catalysed by purine-nucleoside phosphorylase: punA; purine-nucleoside phosphorylase: deoD.
